Glycerophospholipid metabolism in Escherichia coli KTE195 (part 2 of 2)
Subsystem of AGORA2 Escherichia coli KTE195, a genome-scale metabolic model of Escherichia coli KTE195, version 2.01. It holds 204 reactions and 79 genes.

- H+ + Phosphatidylserine (14-methyl-hexadecanoyl, anteiso-C17) -> CO2 + Phosphatidylethanolamine (14-methyl-hexadecanoyl, anteiso-C17) in the cytosol. anteisoheptadecanoyl-phosphatidylserine decarboxylase (EC 4.1.1.65), encoded by A151_RS21540.
- Glycerol 3-phosphate + H+ + fa1coa,Iso-C14:0 CoA Isotetradecanoyl-CoA -> 1-isotetradecanoyl-sn-glycerol 3-phosphate (12-methyl-tridecanoyl, iso-C14) + CoA in the cytosol. isotetradecanoyl-glycerol-3-phosphate O-acyltransferase (EC 2.3.1.15), encoded by (A151_RS22405 or WP_001272796.1) or (A151_RS14335 and A151_RS03265).
- 1-isotetradecanoyl-sn-glycerol 3-phosphate (12-methyl-tridecanoyl, iso-C14) + fa1coa,Iso-C14:0 CoA Isotetradecanoyl-CoA -> CoA + H+ + 1,2-diisotetradecanoyl-sn-glycerol 3-phosphate (12-methyl-tridecanoyl, iso-C14) in the cytosol. isotetradecanoyl-1-acylglycerol-3-phosphate O-acyltransferase (EC 2.3.1.51), encoded by WP_000965712.1 or WP_001443202.1 or A151_RS03510.
- CTP + H+ + 1,2-diisotetradecanoyl-sn-glycerol 3-phosphate (12-methyl-tridecanoyl, iso-C14) -> CDP-1,2-diisotetradecanoylglycerol (12-methyl-tridecanoyl, iso-C14) + Diphosphate in the cytosol. isotetradecanoyl-phosphatidate cytidylyltransferase (EC 2.7.7.41), encoded by WP_000922441.1 or A151_RS12760 or A151_RS19175.
- CDP-1,2-diisotetradecanoylglycerol (12-methyl-tridecanoyl, iso-C14) + Glycerol 3-phosphate -> CMP + H+ + Phosphatidylglycerophosphate (12-methyltridecanoyl, iso-C14) in the cytosol. isotetradecanoyl-CDPdiacylglycerolsn-glycerol-3-phosphate 3-phosphatidyltransferase (EC 2.7.8.5), encoded by A151_RS10620 or WP_001160187.1.
- H2O + Phosphatidylglycerophosphate (12-methyltridecanoyl, iso-C14) -> Phosphatidylglycerol (12-methyltridecanoyl, iso-C14) + phosphate in the cytosol. isotetradecanoyl-Phosphatidylglycerophosphate phosphohydrolase (EC 3.1.3.27), encoded by (A151_RS18055 or WP_000154049.1) or (WP_016238376.1 or A151_RS13145).
- CDP-1,2-diisotetradecanoylglycerol (12-methyl-tridecanoyl, iso-C14) + L-serine -> CMP + H+ + Phosphatidylserine (12-methyl-tridecanoyl, iso-C14) in the cytosol. isotetradecanoyl-CDPdiacylglycerol-serine O-phosphatidyltransferase (EC 2.7.8.8), encoded by A151_RS07010.
- H+ + Phosphatidylserine (12-methyl-tridecanoyl, iso-C14) -> CO2 + Phosphatidylethanolamine (12-methyl-tridecanoyl, iso-C14) in the cytosol. isotetradecanoyl-phosphatidylserine decarboxylase (EC 4.1.1.65), encoded by A151_RS21540.
- Glycerol 3-phosphate + H+ + fa3coa,Iso-C15:0 CoA Isopentadecanoyl-CoA -> 1-isopentadecanoyl-sn-glycerol 3-phosphate (13-methyl-tetradecanoyl, iso-C15) + CoA in the cytosol. isopentadecanoyl-glycerol-3-phosphate O-acyltransferase (EC 2.3.1.15), encoded by (WP_001272796.1 or A151_RS22405) or (A151_RS14335 and A151_RS03265).
- 1-isopentadecanoyl-sn-glycerol 3-phosphate (13-methyl-tetradecanoyl, iso-C15) + fa3coa,Iso-C15:0 CoA Isopentadecanoyl-CoA -> CoA + H+ + 1,2-diisopentadecanoyl-sn-glycerol 3-phosphate (13-methyl-tetradecanoyl, iso-C15) in the cytosol. isopentadecanoyl-1-acylglycerol-3-phosphate O-acyltransferase (EC 2.3.1.51), encoded by A151_RS03510 or WP_001443202.1 or WP_000965712.1.
- CTP + H+ + 1,2-diisopentadecanoyl-sn-glycerol 3-phosphate (13-methyl-tetradecanoyl, iso-C15) -> CDP-1,2-diisopentadecanoylglycerol (13-methyl-tetradecanoyl, iso-C15) + Diphosphate in the cytosol. isopentadecanoyl-phosphatidate cytidylyltransferase (EC 2.7.7.41), encoded by WP_000922441.1 or A151_RS19175 or A151_RS12760.
- CDP-1,2-diisopentadecanoylglycerol (13-methyl-tetradecanoyl, iso-C15) + Glycerol 3-phosphate -> CMP + H+ + Phosphatidylglycerophosphate (13-methyltetradecanoyl, iso-C15) in the cytosol. isopentadecanoyl-CDPdiacylglycerolsn-glycerol-3-phosphate 3-phosphatidyltransferase (EC 2.7.8.5), encoded by A151_RS10620 or WP_001160187.1.
- H2O + Phosphatidylglycerophosphate (13-methyltetradecanoyl, iso-C15) -> Phosphatidylglycerol (13-methyltetradecanoyl, iso-C15) + phosphate in the cytosol. isopentadecanoyl-Phosphatidylglycerophosphate phosphohydrolase (EC 3.1.3.27), encoded by (WP_000154049.1 or A151_RS18055) or (A151_RS13145 or WP_016238376.1).
- CDP-1,2-diisopentadecanoylglycerol (13-methyl-tetradecanoyl, iso-C15) + L-serine -> CMP + H+ + Phosphatidylserine (13-methyl-tetradecanoyl, iso-C15) in the cytosol. isopentadecanoyl-CDPdiacylglycerol-serine O-phosphatidyltransferase (EC 2.7.8.8), encoded by A151_RS07010.
- H+ + Phosphatidylserine (13-methyl-tetradecanoyl, iso-C15) -> CO2 + Phosphatidylethanolamine (13-methyl-tetradecanoyl, iso-C15) in the cytosol. isopentadecanoyl-phosphatidylserine decarboxylase (EC 4.1.1.65), encoded by A151_RS21540.
- Glycerol 3-phosphate + H+ + fa6coa,Iso-C16:0 CoA Isohexadecanoyl-CoA -> 1-isohexadecanoyl-sn-glycerol 3-phosphate (14-methyl-pentadecanoyl, iso-C16) + CoA in the cytosol. isohexadecanoyl-glycerol-3-phosphate O-acyltransferase (EC 2.3.1.15), encoded by (WP_001272796.1 or A151_RS22405) or (A151_RS03265 and A151_RS14335).
- 1-isohexadecanoyl-sn-glycerol 3-phosphate (14-methyl-pentadecanoyl, iso-C16) + fa6coa,Iso-C16:0 CoA Isohexadecanoyl-CoA -> CoA + H+ + 1,2-diisohexadecanoyl-sn-glycerol 3-phosphate (14-methyl-pentadecanoyl, iso-C16) in the cytosol. isohexadecanoyl-1-acylglycerol-3-phosphate O-acyltransferase (EC 2.3.1.51), encoded by WP_000965712.1 or A151_RS03510 or WP_001443202.1.
- CTP + H+ + 1,2-diisohexadecanoyl-sn-glycerol 3-phosphate (14-methyl-pentadecanoyl, iso-C16) -> CDP-1,2-diisohexadecanoylglycerol (14-methyl-pentadecanoyl, iso-C16) + Diphosphate in the cytosol. isohexadecanoyl-phosphatidate cytidylyltransferase (EC 2.7.7.41), encoded by A151_RS19175 or A151_RS12760 or WP_000922441.1.
- CDP-1,2-diisohexadecanoylglycerol (14-methyl-pentadecanoyl, iso-C16) + Glycerol 3-phosphate -> CMP + H+ + Phosphatidylglycerophosphate (14-methylpentadecanoyl, iso-C16) in the cytosol. isohexadecanoyl-CDPdiacylglycerolsn-glycerol-3-phosphate 3-phosphatidyltransferase (EC 2.7.8.5), encoded by WP_001160187.1 or A151_RS10620.
- H2O + Phosphatidylglycerophosphate (14-methylpentadecanoyl, iso-C16) -> Phosphatidylglycerol (14-methylpentadecanoyl, iso-C16) + phosphate in the cytosol. isohexadecanoyl-Phosphatidylglycerophosphate phosphohydrolase (EC 3.1.3.27), encoded by (WP_000154049.1 or A151_RS18055) or (A151_RS13145 or WP_016238376.1).
- CDP-1,2-diisohexadecanoylglycerol (14-methyl-pentadecanoyl, iso-C16) + L-serine -> CMP + H+ + Phosphatidylserine (14-methyl-pentadecanoyl, iso-C16) in the cytosol. isohexadecanoyl-CDPdiacylglycerol-serine O-phosphatidyltransferase (EC 2.7.8.8), encoded by A151_RS07010.
- H+ + Phosphatidylserine (14-methyl-pentadecanoyl, iso-C16) -> CO2 + Phosphatidylethanolamine (14-methyl-pentadecanoyl, iso-C16) in the cytosol. isohexadecanoyl-phosphatidylserine decarboxylase (EC 4.1.1.65), encoded by A151_RS21540.
- Glycerol 3-phosphate + fa11coa, Iso-C17:0 CoA Isoheptadecanoyl-CoA -> 1-isoheptadecanoyl-sn-glycerol 3-phosphate (15-methyl-hexadecanoyl, iso-C17) + CoA in the cytosol. isoheptadecanoyl-glycerol-3-phosphate O-acyltransferase (EC 2.3.1.15), encoded by (WP_001272796.1 or A151_RS22405) or (A151_RS14335 and A151_RS03265).
- 1-isoheptadecanoyl-sn-glycerol 3-phosphate (15-methyl-hexadecanoyl, iso-C17) + fa11coa, Iso-C17:0 CoA Isoheptadecanoyl-CoA -> CoA + 1,2-diisoheptadecanoyl-sn-glycerol 3-phosphate (15-methyl-hexadecanoyl, iso-C17) in the cytosol. isoheptadecanoyl-1-acylglycerol-3-phosphate O-acyltransferase (EC 2.3.1.51), encoded by A151_RS03510 or WP_001443202.1 or WP_000965712.1.
- CTP + H+ + 1,2-diisoheptadecanoyl-sn-glycerol 3-phosphate (15-methyl-hexadecanoyl, iso-C17) -> CDP-1,2-diisoheptadecanoylglycerol (15-methyl-hexadecanoyl, iso-C17) + Diphosphate in the cytosol. isoheptadecanoyl-phosphatidate cytidylyltransferase (EC 2.7.7.41), encoded by A151_RS12760 or A151_RS19175 or WP_000922441.1.
- CDP-1,2-diisoheptadecanoylglycerol (15-methyl-hexadecanoyl, iso-C17) + Glycerol 3-phosphate -> CMP + H+ + Phosphatidylglycerophosphate (15-methyl-hexadecanoyl, iso-C17) in the cytosol. isoheptadecanoyl-CDPdiacylglycerolsn-glycerol-3-phosphate 3-phosphatidyltransferase (EC 2.7.8.5), encoded by A151_RS10620 or WP_001160187.1.
- H2O + Phosphatidylglycerophosphate (15-methyl-hexadecanoyl, iso-C17) -> Phosphatidylglycerol (15-methyl-hexadecanoyl, iso-C17) + phosphate in the cytosol. isoheptadecanoyl-Phosphatidylglycerophosphate phosphohydrolase (EC 3.1.3.27), encoded by (A151_RS18055 or WP_000154049.1) or (A151_RS13145 or WP_016238376.1).
- CDP-1,2-diisoheptadecanoylglycerol (15-methyl-hexadecanoyl, iso-C17) + L-serine -> CMP + H+ + Phosphatidylserine (15-methyl-hexadecanoyl, iso-C17) in the cytosol. isoheptadecanoyl-CDPdiacylglycerol-serine O-phosphatidyltransferase (EC 2.7.8.8), encoded by A151_RS07010.
- H+ + Phosphatidylserine (15-methyl-hexadecanoyl, iso-C17) -> CO2 + Phosphatidylethanolamine (15-methyl-hexadecanoyl, iso-C17) in the cytosol. isoheptadecanoyl-phosphatidylserine decarboxylase (EC 4.1.1.65), encoded by A151_RS21540.
- Glycerol 3-phosphate + NAD+ <-> Dihydroxyacetone phosphate + H+ + NADH in the cytosol. Glycerol-3-Phosphate Dehydrogenase (NAD) (EC 1.1.1.94), encoded by A151_RS00525 or A151_RS00525.
- Dihydroxyacetone phosphate + H2O -> glycerone + phosphate in the cytosol. Alkaline Phosphatase (EC 3.1.3.1), encoded by (WP_000814404.1 or A151_RS18220) or WP_000114252.1.
- Acyl coenzyme A + Dihydroxyacetone phosphate <-> 1-acylglycerone 3-phosphate(2-) + CoA + H+ in the cytosol. Acyl-CoA:glycerone-phosphate O-acyltransferase, encoded by A151_RS22580 or WP_001122785.1.
- Glycerol 3-phosphate + NADP+ -> Dihydroxyacetone phosphate + H+ + NADPH in the cytosol. glycerol-3-phosphate dehydrogenase (NADP) (EC 1.1.1.94), encoded by A151_RS00525 or A151_RS00525.
- Glycerol 3-phosphate + Ubiquinone-8 -> Dihydroxyacetone phosphate + Ubiquinol-8 in the cytosol. glycerol-3-phosphate dehydrogenase (ubiquinone-8) (EC 1.1.99.5), encoded by WP_000448159.1.
- Glycerol 3-phosphate + Menaquinone 8 -> Dihydroxyacetone phosphate + Menaquinol 8 in the cytosol. glycerol-3-phosphate dehydrogenase (menaquinone-8) (EC 1.1.99.5), encoded by A151_RS01520 or ((WP_001357218.1 or A151_RS08510) and A151_RS08515).
- 2-Demethylmenaquinone 8 + Glycerol 3-phosphate -> 2-Demethylmenaquinol 8 + Dihydroxyacetone phosphate in the cytosol. glycerol-3-phosphate dehydrogenase (demethylmenaquinone-8) (EC 1.1.99.5), encoded by A151_RS01520 or ((WP_001357218.1 or A151_RS08510) and A151_RS08515).
- FAD + Glycerol 3-phosphate -> Dihydroxyacetone phosphate + FADH2 in the cytosol. glycerol 3 phosphate dehydrogenase FAD irreversible, encoded by (A151_RS08510 or WP_001357218.1) or A151_RS01520 or A151_RS08515 or WP_000448159.1.
- CDP-1,2-ditetradecanoylglycerol + L-serine -> CMP + H+ + phosphatidylserine (ditetradecanoyl, n-C14:0) in the cytosol. Phosphatidylserine syntase (n-C14:0) (EC 2.7.8.8), encoded by A151_RS07010.
- H+ + phosphatidylserine (ditetradecanoyl, n-C14:0) -> CO2 + phosphatidylethanolamine (ditetradecanoyl, n-C14:0) in the cytosol. Phosphatidylserine decarboxylase (n-C14:0) (EC 4.1.1.65), encoded by A151_RS21540.
- N-Acyl-L-amino acid + H2O <-> R total + H+ + L-2-Amino acid in the cytosol. N-Acyl-L-amino-acid amidohydrolase, encoded by WP_001277795.1.
- ATP + CoA + Pimelate -> AMP + Pimeloyl-CoA + Diphosphate in the cytosol. 6-carboxyhexanoate-CoA ligase (EC 6.2.1.14), no gene assigned.
- 1,2-Diacyl-sn-glycerol (didodecanoyl, n-C12:0) + ATP -> ADP + H+ + 1,2-didodecanoyl-sn-glycerol 3-phosphate in the cytosol. diacylglycerol kinase (n-C12:0) (EC 2.7.1.107), encoded by WP_000002899.1 or A151_RS22400.
- 1,2-Diacyl-sn-glycerol (ditetradecanoyl, n-C14:0) + ATP -> ADP + H+ + 1,2-ditetradecanoyl-sn-glycerol 3-phosphate in the cytosol. diacylglycerol kinase (n-C14:0) (EC 2.7.1.107), encoded by A151_RS22400 or WP_000002899.1.
- 1,2-Diacyl-sn-glycerol (ditetradec-7-enoyl, n-C14:1) + ATP -> ADP + H+ + 1,2-ditetradec-7-enoyl-sn-glycerol 3-phosphate in the cytosol. diacylglycerol kinase (n-C14:1) (EC 2.7.1.107), encoded by WP_000002899.1 or A151_RS22400.
- 1,2-Diacyl-sn-glycerol (dihexadecanoyl, n-C16:0) + ATP -> ADP + H+ + 1,2-dihexadecanoyl-sn-glycerol 3-phosphate in the cytosol. diacylglycerol kinase (n-C16:0) (EC 2.7.1.107), encoded by WP_000002899.1 or A151_RS22400.
- 1,2-Diacyl-sn-glycerol (dihexadec-9-enoyl, n-C16:1) + ATP -> ADP + H+ + 1,2-dihexadec-9-enoyl-sn-glycerol 3-phosphate in the cytosol. diacylglycerol kinase (n-C16:1) (EC 2.7.1.107), encoded by WP_000002899.1 or A151_RS22400.
- 1,2-Diacyl-sn-glycerol (dioctadecanoyl, n-C18:0) + ATP -> ADP + H+ + 1,2-dioctadecanoyl-sn-glycerol 3-phosphate in the cytosol. diacylglycerol kinase (n-C18:0) (EC 2.7.1.107), encoded by WP_000002899.1 or A151_RS22400.
- 1,2-Diacyl-sn-glycerol (dioctadec-11-enoyl, n-C18:1) + ATP -> ADP + H+ + 1,2-dioctadec-11-enoyl-sn-glycerol 3-phosphate in the cytosol. diacylglycerol kinase (n-C18:1) (EC 2.7.1.107), encoded by A151_RS22400 or WP_000002899.1.
- (2-Aminoethyl)phosphonate + CTP + H+ -> CMP-2-aminoethylphosphonate + Diphosphate in the cytosol. Ethanolamine-Phosphate Cytidylyltransferase (EC 2.7.7.14), encoded by A151_RS17140.
- sn-Glycero-3-phosphocholine + H2O -> Choline + Glycerol 3-phosphate + H+ in the cytosol. Glycerophosphodiester Phosphodiesterase (Glycerophosphocholine) (EC 3.1.4.2, 3.1.4.46), encoded by (A151_RS01375 or WP_000779110.1 or WP_000073603.1) or A151_RS08525.
- Choline + NADP+ <-> betaine aldehyde + H+ + NADPH in the cytosol. Choline dehydrogenase (NADP), encoded by WP_001467879.1 or A151_RS20995 or A151_RS18405 or WP_001058802.1 or WP_000645188.1 or WP_000234743.1 or WP_000737365.1 or A151_RS23260 or WP_001519241.1 or A151_RS00620 or A151_RS16680 or WP_001288714.1 or A151_RS12485 or A151_RS13330.
- cholesterol + Phosphatidylcholine -> lysophosphatidylcholine + cholesterol ester in the cytosol. Phosphatidylcholine:Sterol O-Acyltransferase (EC 2.3.1.43), encoded by A151_RS16275 or WP_000524959.1 or WP_000638120.1.
- 2-Acyl-Sn-Glycero-3-Phosphocholine <-> lysophosphatidylcholine in the cytosol. Lysolecithin 2,3-acylmutase, encoded by A151_RS02745 or WP_000071137.1.
- 1,2-Dianteisoheptadecanoyl-sn-glycerol + ATP -> ADP + H+ + 1,2-dianteisoheptadecanoyl-sn-glycerol 3-phosphate (14-methyl-hexadecanoyl, anteiso-C17) in the cytosol. anteisoheptadecanoyl-Diacylglycerol kinase (EC 2.7.1.107), encoded by A151_RS22400 or WP_000002899.1.
- 1,2-Dianteisopentadecanoyl-sn-glycerol + ATP -> ADP + H+ + 1,2-dianteisopentadecanoyl-sn-glycerol 3-phosphate (12-methyl-tetradecanoyl, anteiso-C15) in the cytosol. anteisopentadecanoyl-Diacylglycerol kinase (EC 2.7.1.107), encoded by A151_RS22400 or WP_000002899.1.
- 1,2-Diisoheptadecanoyl-sn-glycerol + ATP -> ADP + H+ + 1,2-diisoheptadecanoyl-sn-glycerol 3-phosphate (15-methyl-hexadecanoyl, iso-C17) in the cytosol. isoheptadecanoyl-Diacylglycerol kinase (EC 2.7.1.107), encoded by WP_000002899.1 or A151_RS22400.
- 1,2-Diisohexadecanoyl-sn-glycerol + ATP -> ADP + H+ + 1,2-diisohexadecanoyl-sn-glycerol 3-phosphate (14-methyl-pentadecanoyl, iso-C16) in the cytosol. isohexadecanoyl-Diacylglycerol kinase (EC 2.7.1.107), encoded by WP_000002899.1 or A151_RS22400.
- 1,2-Diisopentadecanoyl-sn-glycerol + ATP -> ADP + H+ + 1,2-diisopentadecanoyl-sn-glycerol 3-phosphate (13-methyl-tetradecanoyl, iso-C15) in the cytosol. isopentadecanoyl-Diacylglycerol kinase (EC 2.7.1.107), encoded by A151_RS22400 or WP_000002899.1.
- 1,2-Diisotetradecanoyl-sn-glycerol + ATP -> ADP + H+ + 1,2-diisotetradecanoyl-sn-glycerol 3-phosphate (12-methyl-tridecanoyl, iso-C14) in the cytosol. isotetradecanoyl-Diacylglycerol kinase (EC 2.7.1.107), encoded by A151_RS22400 or WP_000002899.1.
- 1-Acyl-sn-glycero-3-phosphoethanolamine (n-C12:0) + H2O -> laurate + sn-Glycero-3-phosphoethanolamine + H+ in the cytosol. Lysophospholipase L1 (2-acylglycerophosphoethanolamine, n-C12:0) (EC 3.1.1.5), encoded by WP_000487654.1 or A151_RS23605.
- sn-Glycero-3-phosphoethanolamine + H2O -> Ethanolamine + Glycerol 3-phosphate + H+ in the cytosol. Glycerophosphodiester phosphodiesterase (Glycerophosphoethanolamine) (EC 3.1.4.46), encoded by (WP_000073603.1 or WP_000779110.1 or A151_RS01375) or A151_RS08525.
- 1-Acyl-sn-glycero-3-phosphoethanolamine (n-C14:0) + H2O -> sn-Glycero-3-phosphoethanolamine + H+ + tetradecanoate (n-C14:0) in the cytosol. Lysophospholipase L1 (2-acylglycerophosphoethanolamine, n-C14:0) (EC 3.1.1.5), encoded by WP_000487654.1 or A151_RS23605.
- 1-Acyl-sn-glycero-3-phosphoethanolamine (n-C14:1) + H2O -> sn-Glycero-3-phosphoethanolamine + H+ + tetradecenoate (n-C14:1) in the cytosol. Lysophospholipase L1 (2-acylglycerophosphoethanolamine, n-C14:1) (EC 3.1.1.5), encoded by A151_RS23605 or WP_000487654.1.
- 1-Acyl-sn-glycero-3-phosphoethanolamine (n-C16:0) + H2O -> sn-Glycero-3-phosphoethanolamine + H+ + Hexadecanoate (n-C16:0) in the cytosol. Lysophospholipase L1 (2-acylglycerophosphoethanolamine, n-C16:0) (EC 3.1.1.5), encoded by WP_000487654.1 or A151_RS23605.
- 1-Acyl-sn-glycero-3-phosphoethanolamine (n-C16:1) + H2O -> sn-Glycero-3-phosphoethanolamine + H+ + Hexadecenoate (n-C16:1) in the cytosol. Lysophospholipase L1 (2-acylglycerophosphoethanolamine, n-C16:1) (EC 3.1.1.5), encoded by A151_RS23605 or WP_000487654.1.
- 1-Acyl-sn-glycero-3-phosphoethanolamine (n-C18:0) + H2O -> sn-Glycero-3-phosphoethanolamine + H+ + octadecanoate (n-C18:0) in the cytosol. Lysophospholipase L1 (2-acylglycerophosphoethanolamine, n-C18:0) (EC 3.1.1.5), encoded by A151_RS23605 or WP_000487654.1.
- 1-Acyl-sn-glycero-3-phosphoethanolamine (n-C18:1) + H2O -> sn-Glycero-3-phosphoethanolamine + H+ + octadecenoate (n-C18:1) in the cytosol. Lysophospholipase L1 (2-acylglycerophosphoethanolamine, n-C18:1) (EC 3.1.1.5), encoded by A151_RS23605 or WP_000487654.1.
- 1-Acyl-sn-glycero-3-phosphoglycerol (n-C12:0) + H2O -> laurate + Glycerophosphoglycerol + H+ in the cytosol. Lysophospholipase L1 (2-acylglycerophosphoglycerol, n-C12:0) (EC 3.1.1.5), encoded by A151_RS23605 or WP_000487654.1.
- Glycerophosphoglycerol + H2O -> Glycerol 3-phosphate + Glycerol + H+ in the cytosol. Glycerophosphodiester phosphodiesterase (Glycerophosphoglycerol) (EC 3.1.4.46), encoded by (WP_000073603.1 or WP_000779110.1 or A151_RS01375) or A151_RS08525.
- 1-Acyl-sn-glycero-3-phosphoglycerol (n-C14:0) + H2O -> Glycerophosphoglycerol + H+ + tetradecanoate (n-C14:0) in the cytosol. Lysophospholipase L1 (2-acylglycerophosphoglycerol, n-C14:0) (EC 3.1.1.5), encoded by WP_000487654.1 or A151_RS23605.
- 1-Acyl-sn-glycero-3-phosphoglycerol (n-C14:1) + H2O -> Glycerophosphoglycerol + H+ + tetradecenoate (n-C14:1) in the cytosol. Lysophospholipase L1 (2-acylglycerophosphoglycerol, n-C14:1) (EC 3.1.1.5), encoded by A151_RS23605 or WP_000487654.1.
- 1-Acyl-sn-glycero-3-phosphoglycerol (n-C16:0) + H2O -> Glycerophosphoglycerol + H+ + Hexadecanoate (n-C16:0) in the cytosol. Lysophospholipase L1 (2-acylglycerophosphoglycerol, n-C16:0) (EC 3.1.1.5), encoded by WP_000487654.1 or A151_RS23605.
- 1-Acyl-sn-glycero-3-phosphoglycerol (n-C16:1) + H2O -> Glycerophosphoglycerol + H+ + Hexadecenoate (n-C16:1) in the cytosol. Lysophospholipase L1 (2-acylglycerophosphoglycerol, n-C16:1) (EC 3.1.1.5), encoded by A151_RS23605 or WP_000487654.1.
- 1-Acyl-sn-glycero-3-phosphoglycerol (n-C18:0) + H2O -> Glycerophosphoglycerol + H+ + octadecanoate (n-C18:0) in the cytosol. Lysophospholipase L1 (2-acylglycerophosphoglycerol, n-C18:0) (EC 3.1.1.5), encoded by A151_RS23605 or WP_000487654.1.
- 1-Acyl-sn-glycero-3-phosphoglycerol (n-C18:1) + H2O -> Glycerophosphoglycerol + H+ + octadecenoate (n-C18:1) in the cytosol. Lysophospholipase L1 (2-acylglycerophosphoglycerol, n-C18:1) (EC 3.1.1.5), encoded by A151_RS23605 or WP_000487654.1.
- 2-dodecanoyl-sn-glycerol 3-phosphate + H2O -> laurate + Glycerol 3-phosphate + 2 H+ in the cytosol. Lysophospholipase L2 (2-acylglycerophosphotidate, n-C12:0) (EC 3.1.1.5), encoded by WP_000487654.1 or A151_RS23605.
- 2-tetradecanoyl-sn-glycerol 3-phosphate + H2O -> Glycerol 3-phosphate + 2 H+ + tetradecanoate (n-C14:0) in the cytosol. Lysophospholipase L2 (2-acylglycerophosphotidate, n-C14:0) (EC 3.1.1.5), encoded by A151_RS23605 or WP_000487654.1.
- 2-tetradec-7-enoyl-sn-glycerol 3-phosphate + H2O -> Glycerol 3-phosphate + 2 H+ + tetradecenoate (n-C14:1) in the cytosol. Lysophospholipase L2 (2-acylglycerophosphotidate, n-C14:1) (EC 3.1.1.5), encoded by WP_000487654.1 or A151_RS23605.
- 2-hexadecanoyl-sn-glycerol 3-phosphate + H2O -> Glycerol 3-phosphate + 2 H+ + Hexadecanoate (n-C16:0) in the cytosol. Lysophospholipase L2 (2-acylglycerophosphotidate, n-C16:0) (EC 3.1.1.5), encoded by WP_000487654.1 or A151_RS23605.
- 2-hexadec-9-enoyl-sn-glycerol 3-phosphate + H2O -> Glycerol 3-phosphate + 2 H+ + Hexadecenoate (n-C16:1) in the cytosol. Lysophospholipase L2 (2-acylglycerophosphotidate, n-C16:1) (EC 3.1.1.5), encoded by A151_RS23605 or WP_000487654.1.
- 2-octadecanoyl-sn-glycerol 3-phosphate + H2O -> Glycerol 3-phosphate + 2 H+ + octadecanoate (n-C18:0) in the cytosol. Lysophospholipase L2 (2-acylglycerophosphotidate, n-C18:0) (EC 3.1.1.5), encoded by WP_000487654.1 or A151_RS23605.
- 2-octadec-11-enoyl-sn-glycerol 3-phosphate + H2O -> Glycerol 3-phosphate + 2 H+ + octadecenoate (n-C18:1) in the cytosol. Lysophospholipase L2 (2-acylglycerophosphotidate, n-C18:1) (EC 3.1.1.5), encoded by A151_RS23605 or WP_000487654.1.
- 2-Acyl-sn-glycero-3-phosphoethanolamine (n-C12:0) + H2O -> laurate + sn-Glycero-3-phosphoethanolamine + H+ in the cytosol. Lysophospholipase L2 (2-acylglycerophosphoethanolamine, n-C12:0) (EC 3.1.1.5), encoded by A151_RS23605 or WP_000487654.1.
- 2-Acyl-sn-glycero-3-phosphoethanolamine (n-C14:0) + H2O -> sn-Glycero-3-phosphoethanolamine + H+ + tetradecanoate (n-C14:0) in the cytosol. Lysophospholipase L2 (2-acylglycerophosphoethanolamine, n-C14:0) (EC 3.1.1.5), encoded by WP_000487654.1 or A151_RS23605.
- 2-Acyl-sn-glycero-3-phosphoethanolamine (n-C14:1) + H2O -> sn-Glycero-3-phosphoethanolamine + H+ + tetradecenoate (n-C14:1) in the cytosol. Lysophospholipase L2 (2-acylglycerophosphoethanolamine, n-C14:1) (EC 3.1.1.5), encoded by WP_000487654.1 or A151_RS23605.
- 2-Acyl-sn-glycero-3-phosphoethanolamine (n-C16:0) + H2O -> sn-Glycero-3-phosphoethanolamine + H+ + Hexadecanoate (n-C16:0) in the cytosol. Lysophospholipase L2 (2-acylglycerophosphoethanolamine, n-C16:0) (EC 3.1.1.5), encoded by WP_000487654.1 or A151_RS23605.
- 2-Acyl-sn-glycero-3-phosphoethanolamine (n-C16:1) + H2O -> sn-Glycero-3-phosphoethanolamine + H+ + Hexadecenoate (n-C16:1) in the cytosol. Lysophospholipase L2 (2-acylglycerophosphoethanolamine, n-C16:1) (EC 3.1.1.5), encoded by A151_RS23605 or WP_000487654.1.
- 2-Acyl-sn-glycero-3-phosphoethanolamine (n-C18:0) + H2O -> sn-Glycero-3-phosphoethanolamine + H+ + octadecanoate (n-C18:0) in the cytosol. Lysophospholipase L2 (2-acylglycerophosphoethanolamine, n-C18:0) (EC 3.1.1.5), encoded by WP_000487654.1 or A151_RS23605.
- 2-Acyl-sn-glycero-3-phosphoethanolamine (n-C18:1) + H2O -> sn-Glycero-3-phosphoethanolamine + H+ + octadecenoate (n-C18:1) in the cytosol. Lysophospholipase L2 (2-acylglycerophosphoethanolamine, n-C18:1) (EC 3.1.1.5), encoded by WP_000487654.1 or A151_RS23605.
- 2-Acyl-sn-glycero-3-phosphoglycerol (n-C12:0) + H2O -> laurate + Glycerophosphoglycerol + H+ in the cytosol. Lysophospholipase L2 (2-acylglycerophosphoglycerol, n-C12:0) (EC 3.1.1.5), encoded by A151_RS23605 or WP_000487654.1.
- 2-Acyl-sn-glycero-3-phosphoglycerol (n-C14:0) + H2O -> Glycerophosphoglycerol + H+ + tetradecanoate (n-C14:0) in the cytosol. Lysophospholipase L2 (2-acylglycerophosphoglycerol, n-C14:0) (EC 3.1.1.5), encoded by WP_000487654.1 or A151_RS23605.
- 2-Acyl-sn-glycero-3-phosphoglycerol (n-C14:1) + H2O -> Glycerophosphoglycerol + H+ + tetradecenoate (n-C14:1) in the cytosol. Lysophospholipase L2 (2-acylglycerophosphoglycerol, n-C14:1) (EC 3.1.1.5), encoded by WP_000487654.1 or A151_RS23605.
- 2-Acyl-sn-glycero-3-phosphoglycerol (n-C16:0) + H2O -> Glycerophosphoglycerol + H+ + Hexadecanoate (n-C16:0) in the cytosol. Lysophospholipase L2 (2-acylglycerophosphoglycerol, n-C16:0) (EC 3.1.1.5), encoded by A151_RS23605 or WP_000487654.1.
- 2-Acyl-sn-glycero-3-phosphoglycerol (n-C16:1) + H2O -> Glycerophosphoglycerol + H+ + Hexadecenoate (n-C16:1) in the cytosol. Lysophospholipase L2 (2-acylglycerophosphoglycerol, n-C16:1) (EC 3.1.1.5), encoded by A151_RS23605 or WP_000487654.1.
- 2-Acyl-sn-glycero-3-phosphoglycerol (n-C18:0) + H2O -> Glycerophosphoglycerol + H+ + octadecanoate (n-C18:0) in the cytosol. Lysophospholipase L2 (2-acylglycerophosphoglycerol, n-C18:0) (EC 3.1.1.5), encoded by WP_000487654.1 or A151_RS23605.
- 2-Acyl-sn-glycero-3-phosphoglycerol (n-C18:1) + H2O -> Glycerophosphoglycerol + H+ + octadecenoate (n-C18:1) in the cytosol. Lysophospholipase L2 (2-acylglycerophosphoglycerol, n-C18:1) (EC 3.1.1.5), encoded by A151_RS23605 or WP_000487654.1.
- H2O + Serine phosphoethanolamine <-> O-phosphonatoethanaminium(1-) + H+ + L-serine in the cytosol. Serine-phosphoethanolamine ethanolaminephosphohydrolase, encoded by A151_RS03415.
- CTP + O-phosphonatoethanaminium(1-) + H+ -> CDP-ethanolamine(1-) + Diphosphate in the cytosol. Phosphoethanolamine Cytidyltransferase (EC 2.7.7.14), encoded by A151_RS17140.
- 1-alkyl 2-acylglycerol + CDP-ethanolamine(1-) + H+ -> 1-alkyl 2-acylglycerol 3-phosphoethanolamine + CMP + H2O in the cytosol. Alkyl Acylglycerol Phosphoethanolamine Transferase, encoded by A151_RS19620 or WP_000964134.1.
- S-Adenosyl-L-methionine + O-phosphonatoethanaminium(1-) <-> N-methylethanolaminium phosphate(1-) + S-Adenosyl-L-homocysteine + H+ in the cytosol. S-Adenosyl-L-Methionine:Ethanolamine-Phosphate N-Methyltransferase (EC 2.1.1.103), encoded by WP_000139093.1.
- N-methylethanolaminium phosphate(1-) + CTP + H+ <-> CDP-N-methylethanolamine + Diphosphate in the cytosol. CTP:N-methylethanolamine-phosphate cytidylyltransferase, encoded by A151_RS06315 or WP_000246149.1.